Porphyrin and chlorophyll metabolism in Gardnerella pickettii 00703Bmash
Subsystem of 698958.3 (emmamglass/Gardnerella_Pangenome), a genome-scale metabolic model of Gardnerella pickettii 00703Bmash. It holds 11 reactions and 12 genes.
The model file names no subsystems; reactions are grouped by the subsystem or pathway that their identifiers have in BiGG, VMH, KEGG or MetaCyc, so a group may be only a fragment of its pathway.
Gene identifiers with a prefix, such as pth:PTH_0951, appear to be sequence matches in KEGG and can belong to other species.

- Cobalt-precorrin 5B + S-Adenosyl-L-methionine <=> Cobalt-precorrin 6 + S-Adenosyl-homocysteine + H+ in the cytosol. S-Adenosyl-L-Methionine:Cobalt-Precorrin-5B (C1)-Methyltransferase (EC 2.1.1.195), encoded by pth:PTH_0951 or fpra:CG447_11805.
- Mg + Protoporphyrin + H2O + ATP <=> Mg-protoporphyrin IX + ADP + Phosphate + 3 H+ in the cytosol. Magnesium-protoporphyrin IX chelatase (EC 6.6.1.1), encoded by mka:MK0192 or ssan:NX02_18490.
- alpha-Ribazole 5'-phosphate + H2O => alpha-Ribazole + Phosphate in the cytosol. alpha-ribazole 5-phosphate phosphatase (EC 3.1.3.73), encoded by mau:Micau_4660.
- CoproporphyrinogenIII + 2 S-Adenosyl-L-methionine <=> ProtoporphyrinogenIX + 2 5'-Deoxyadenosine + 2 CO2 + 2 L-Methionine in the cytosol. Coproporphyrinogen-Iii:S-Adenosyl-L-Methionine Oxidoreductase(Decarboxylating) (EC 1.3.98.3, 1.3.99.22), encoded by dfo:Dform_00671.
- Co2+ + Sirohydrochlorin <=> Cobalt-precorrin 2 + 2 H+ in the cytosol. Anaerobic Cobalt Chelatase (EC 4.99.1.3), encoded by kal:KALB_1452.
- Adenosyl cobyrinate diamide + 4 H2O + 4 ATP + 4 L-Glutamine <=> Adenosylcobyric acid + 4 ADP + 4 Phosphate + 4 L-Glutamate + 4 H+ in the cytosol. adenosylcobyric acid synthase (glutamine-hydrolysing) (EC 6.3.5.10), encoded by dor:Desor_2793.
- tRNA-Glu + ATP + L-Glutamate <=> L-Glutamyl-tRNA-Glu + PPi + AMP + H+ in the cytosol. Glutamate--Trna Ligase (EC 6.1.1.17, 6.1.1.24), encoded by gvh:HMPREF9231_0209 or btp:D805_1629.
- L-Glutamate1-semialdehyde <=> 5-Aminolevulinate in the cytosol. (S)-4-Amino-5-oxopentanoate 4,5-aminomutase (EC 5.4.3.8), encoded by ckp:ckrop_1905.
- Mg-Protoporphyrin IX 13-monomethyl ester + H2O + A <=> 13(1)-Hydroxy-Mg-protoporphyrin IX 13-monomethyl ester + AH2 in the cytosol. rxn11665, encoded by cyj:Cyan7822_3999.
- 13(1)-Hydroxy-Mg-protoporphyrin IX 13-monomethyl ester + A <=> 13(1)-Oxo-Mg-protoporphyrin IX 13-monomethyl ester + AH2 in the cytosol. rxn11666, encoded by cyj:Cyan7822_3999.
- 13(1)-Oxo-Mg-protoporphyrin IX 13-monomethyl ester + A <=> Divinylprotochlorophyllide + AH2 in the cytosol. rxn11667, encoded by cyj:Cyan7822_3999.

Genes: pth:PTH_0951, fpra:CG447_11805, mka:MK0192, ssan:NX02_18490, mau:Micau_4660, gvh:HMPREF9231_0209, btp:D805_1629, dfo:Dform_00671, kal:KALB_1452, dor:Desor_2793, ckp:ckrop_1905, cyj:Cyan7822_3999